Path2Models BMID000000140229: Glycerophospholipid metabolism
Organism: Corynebacterium diphtheriae (strain VA01)
12 reactions and 14 genes.
The model assigns no subsystems; reactions are grouped by the KEGG pathway of their KEGG reaction, so a group may be only a fragment of its pathway. Arrows are two-way because the pipeline did not curate directions.

- H2O + sn-glycero-3-phosphoethanolamine zwitterion <-> H(+) + ethanolamine + sn-glycerol 3-phosphate(2-) in the intracellular. sn-Glycero-3-phosphoethanolamine glycerophosphohydrolase (EC 3.1.4.2, 3.1.4.46), encoded by CDVA01_2060.
- H(+) + NADH(2-) + glycerone phosphate <-> sn-glycerol 3-phosphate(2-) + NAD(+) in the intracellular. sn-Glycerol-3-phosphate:NAD+ 2-oxidoreductase (EC 1.1.1.261, 1.1.1.8, 1.1.1.94), encoded by CDVA01_1003 or MetaCyc_GHYD_2102_MONOMER.
- H(+) + NADPH + glycerone phosphate <-> NADP(+) + sn-glycerol 3-phosphate(2-) in the intracellular. sn-Glycerol-3-phosphate:NADP+ 2-oxidoreductase (EC 1.1.1.261, 1.1.1.94), encoded by CDVA01_1003 or MetaCyc_GHYD_1032_MONOMER or MetaCyc_GHYD_2102_MONOMER.
- H(+) + sn-glycerol 3-phosphate(2-) + FAD <-> H(+) + FADH2 + glycerone phosphate in the intracellular. sn-Glycerol-3-phosphate:(acceptor) 2-oxidoreductase (EC 1.1.5.3, 1.1.99.5), encoded by CDVA01_2042.
- H2O + L-alpha-glycerophosphocholine <-> H(+) + sn-glycerol 3-phosphate(2-) + choline in the intracellular. sn-Glycero-3-phosphocholine glycerophosphohydrolase (EC 3.1.4.2, 3.1.4.46), encoded by CDVA01_2060.
- H(+) + CMP + 3-(3-sn-phosphatidyl)-sn-glycerol 1-phosphate <-> a CDP-diacylglycerol + sn-glycerol 3-phosphate(2-) in the intracellular. CDP-diacylglycerol:sn-glycerol-3-phosphate 3-phosphatidyltransferase (EC 2.7.8.5), encoded by CDVA01_1271 or CDVA01_1341 or MetaCyc_GHYD_1379_MONOMER.
- H(+) + diphosphate(3-) + a CDP-diacylglycerol <-> H(+) + a 1,2-diacylglycerol-3-phosphate + CTP(3-) in the intracellular. CTP:phosphatidate cytidyltransferase (EC 2.7.7.41), encoded by CDVA01_1387 or MetaCyc_GHYD_1425_MONOMER.
- a 1,2-diacylglycerol-3-phosphate + CoA <-> 1-acyl-sn-glycerol 3-phosphate + acyl-CoA in the intracellular. acyl-CoA:1-acyl-sn-glycerol-3-phosphate 2-O-acyltransferase (EC 2.3.1.51), encoded by CDVA01_1491 or MetaCyc_GHYD_1529_MONOMER.
- CoA + 1-acyl-sn-glycerol 3-phosphate <-> acyl-CoA + sn-glycerol 3-phosphate(2-) in the intracellular. acyl-CoA:sn-glycerol-3-phosphate 1-O-acyltransferase (EC 2.3.1.15), no gene assigned.
- H(+) + CMP + a cardiolipin <-> a CDP-diacylglycerol + sn-glycerol 3-phosphate(2-) in the intracellular. CDP-diacylglycerol:phosphatidylglycerol 3-phosphatidyltransferase (EC 2.7.8.-, 2.7.8.5), encoded by CDVA01_1874 or MetaCyc_GHYD_1930_MONOMER.
- alditol + a cardiolipin <-> 2 sn-glycerol 3-phosphate(2-) in the intracellular. R07390 (EC 2.7.8.-), encoded by CDVA01_1874 or MetaCyc_GHYD_1930_MONOMER.
- H2O + 3-(3-sn-phosphatidyl)-sn-glycerol 1-phosphate <-> sn-glycerol 3-phosphate(2-) + phosphate in the intracellular. Phosphatidylglycerophosphate phosphohydrolase (EC 3.1.3.27), no gene assigned.